Biosynthesis of unsaturated fatty acids in an organism or community that the file does not name
Subsystem of Ltho_harm (saranicolesousa/S4WC), a genome-scale metabolic model of an organism or community that the file does not name. It holds 4 reactions and 1 gene.
The model file names no subsystems; reactions are grouped by the subsystem or pathway that their identifiers have in BiGG, VMH, KEGG or MetaCyc, so a group may be only a fragment of its pathway.

1. acyl-CoA desaturase (1.14.19.1)
   2 ferrocytochrome b5 + dioxygen + palmitoyl-CoA(4-) + 2 H+ => 2 H2O + (9Z)-palmitoleoyl-CoA + 2 ferricytochrome b5  (cytosol)
   Genes: XP_002554087.1

2. acyl-CoA desaturase (1.14.19.1)
   2 ferrocytochrome b5 + dioxygen + stearoyl-CoA(4-) + 2 H+ => 2 H2O + 2 ferricytochrome b5 + (9Z)-oleoyl-CoA  (cytosol)
   Genes: XP_002554087.1

3. acyl-CoA desaturase (1.14.19.1)
   2 ferrocytochrome b5 + dioxygen + (9Z)-oleoyl-CoA + 2 H+ => 2 ferricytochrome b5 + (9Z,12Z)-linoleoyl-CoA + 2 H2O  (cytosol)
   Genes: XP_002554087.1

4. acyl-CoA desaturase (1.14.19.1)
   2 ferrocytochrome b5 + 2 H+ + (9Z,12Z)-linoleoyl-CoA + dioxygen => 2 ferricytochrome b5 + 2 H2O + (9Z,12Z,15Z)-alpha-linolenoyl-CoA  (cytosol)
   Genes: XP_002554087.1